Pentose and glucuronate interconversions in Carnobacterium maltaromaticum
Subsystem of Carnobacterium_maltaromaticum_S44_bc39_testmultiplegenomes (TheMEMOLab/SalmonMicrobialGenomeAtlas_SMGA), a genome-scale metabolic model of Carnobacterium maltaromaticum. It holds 5 reactions and 9 genes.

reaction | equation | compartment | EC | gene rule | PMID
ABTOXy: L-arabinitol:NADP oxidoreductase | L-arabinitol + NADP+ ⇌ L-arabinose + H+ + NADPH | cytosol | - | Carnobacterium_maltaromaticum_S44_bc39__testmultiplegenomes.RAST.CDS.1322 or Carnobacterium_maltaromaticum_S44_bc39__testmultiplegenomes.RAST.CDS.4027 | -
KG6PDC: 3-keto-L-gulonate 6-phosphate decarboxylase | 3-keto-L-gulonate-6-phosphate + H+ → CO2 + L-Xylulose 5-phosphate | cytosol | 4.1.1.85 | Carnobacterium_maltaromaticum_S44_bc39__testmultiplegenomes.RAST.CDS.1654 or Carnobacterium_maltaromaticum_S44_bc39__testmultiplegenomes.RAST.CDS.1653 | -
RB5PE: L-ribulose-5-phosphate 3-epimerase | L-Ribulose 5-phosphate ⇌ L-Xylulose 5-phosphate | cytosol | - | Carnobacterium_maltaromaticum_S44_bc39__testmultiplegenomes.RAST.CDS.1655 | -
RBP4E: L-ribulose-phosphate 4-epimerase | L-Ribulose 5-phosphate ⇌ D-xylulose 5-phosphate(2-) | cytosol | 5.1.3.4 | Carnobacterium_maltaromaticum_S44_bc39__testmultiplegenomes.RAST.CDS.1656 or Carnobacterium_maltaromaticum_S44_bc39__testmultiplegenomes.RAST.CDS.1657 | -
UDPGDr: UDPglucoseNAD+ oxidoreductase | H2O + 2 NAD+ + UDPglucose ⇌ 3 H+ + 2 NADH + UDP-D-glucuronate | cytosol | - | Carnobacterium_maltaromaticum_S44_bc39__testmultiplegenomes.RAST.CDS.3520 or Carnobacterium_maltaromaticum_S44_bc39__testmultiplegenomes.RAST.CDS.3519 | -